One subsystem of Path2Models BMID000000142760, a genome-scale metabolic model of Mycobacterium massiliense str. GO 06: 8 reactions and 6 genes.
The model assigns no subsystems; reactions are grouped by the KEGG pathway of their KEGG reaction, so a group may be only a fragment of its pathway. Arrows are two-way because the pipeline did not curate directions.

1. R02601, EC 4.2.1.-, 4.2.1.80
   H2O + 2-Hydroxy-2,4-pentadienoate <-> 4-hydroxy-2-oxopentanoate  (intracellular)
   Genes: MYCMA_2427

2. 4-hydroxy-2-oxopentanoate pyruvate-lyase (acetaldehyde-forming), EC 4.1.3.39
   pyruvate + acetaldehyde <-> 4-hydroxy-2-oxopentanoate  (intracellular)
   Genes: MYCMA_0326 or MYCMA_2429

3. acetaldehyde:NAD+ oxidoreductase (CoA-acetylating), EC 1.2.1.10
   H(+) + NADH(2-) + acetyl-CoA(4-) <-> CoA + acetaldehyde + NAD(+)  (intracellular)
   Genes: MYCMA_0325 or MYCMA_2428

4. 4-Methylbenzyl alcohol:NAD+ oxidoreductase, EC 1.1.1.90
   H(+) + NADH(2-) + p-tolualdehyde <-> 4-methylbenzyl alcohol + NAD(+)  (intracellular)
   Genes: MYCMA_2438

5. R05347, EC 1.1.1.90
   H(+) + NADH(2-) + m-tolualdehyde <-> 3-methylbenzyl alcohol + NAD(+)  (intracellular)
   Genes: MYCMA_2438

6. R05348, EC 1.1.1.90
   H(+) + NADH(2-) + o-tolualdehyde <-> 2-Methylbenzyl alcohol + NAD(+)  (intracellular)
   Genes: MYCMA_2438

7. R05297, EC 4.2.1.132, 4.2.1.80
   2-Hydroxy-cis-hex-2,4-dienoate + H2O <-> 4-hydroxy-2-oxohexanoate  (intracellular)
   Genes: MYCMA_2427

8. R05298, EC 4.1.3.-, 4.1.3.39
   pyruvate + propanal <-> 4-hydroxy-2-oxohexanoate  (intracellular)
   Genes: MYCMA_0326 or MYCMA_2429

Genes: MYCMA_0326, MYCMA_2429, MYCMA_2427, MYCMA_0325, MYCMA_2428, MYCMA_2438

Subsystem: Xylene degradation